One subsystem of OptFlux repository model iPC815, a genome-scale metabolic model of an organism that the file does not name: 101 reactions and 50 genes.

- CMP + ATP <-> ADP + CDP in the cytosol. cytidylate kinase (CMP) (EC 2.7.4.14, 2.7.4.25), encoded by YPO1391.
- ATP + CDP <-> ADP + CTP in the cytosol. nucleoside-diphosphate kinase (ATP:CDP) (EC 2.7.4.6), encoded by YPO2883 or YPO3118.
- flavodoxin (reduced) + CTP -> dCTP + H2O + flavodoxin (oxidized) in the cytosol. ribonucleoside-triphosphate reductase (CTP) (flavodoxin), encoded by (((((YPO0893 and YPO0088) and YPO3454) and YPO3455) or (YPO0893 and YPO3454)) or (YPO2635 and YPO3454)) or (((YPO2635 and YPO0088) and YPO3454) and YPO3455).
- ATP + dCDP <-> ADP + dCTP in the cytosol. nucleoside-diphosphate kinase (ATP:dCDP) (EC 2.7.4.6), encoded by YPO3118 or YPO2883.
- H+ + dCTP + H2O -> dUTP + Ammonium in the cytosol. dCTP deaminase (EC 3.5.4.13), encoded by YPO1525.
- ATP + dUDP <-> ADP + dUTP in the cytosol. nucleoside-diphosphate kinase (ATP:dUDP) (EC 2.7.4.6), encoded by YPO3118 or YPO2883.
- dUTP + H2O -> H+ + Diphosphate + dUMP in the cytosol. dUTP diphosphatase (EC 3.6.1.-, 3.6.1.23, 3.6.1.9), encoded by YPO0047.
- dUMP + 5;10-Methylenetetrahydrofolate -> 7;8-Dihydrofolate + dTMP in the cytosol. thymidylate synthase (EC 2.1.1.45), encoded by YPO0783.
- ATP + dTMP <-> ADP + dTDP in the cytosol. dTMP kinase (EC 2.7.4.12, 2.7.4.13, 2.7.4.9), encoded by YPO1605.
- ATP + dTDP <-> ADP + dTTP in the cytosol. nucleoside-diphosphate kinase (ATP:dTDP) (EC 2.7.4.6), encoded by YPO3118 or YPO2883.
- dTTP + H2O -> H+ + Diphosphate + dTMP in the cytosol. Nucleoside triphosphate pyrophosphorylase (dttp) (EC 3.6.1.19, 3.6.1.9), encoded by YPO3378.
- dTMP + H2O -> Phosphate + Thymidine in the cytosol. 5-nucleotidase (dTMP) (EC 3.1.3.35, 3.1.3.5, 3.1.3.89), encoded by (YPO2559 or YPO3358) or YPO2295.
- ATP + Thymidine -> ADP + H+ + dTMP in the cytosol. thymidine kinase (ATP:thymidine) (EC 2.7.1.145, 2.7.1.21), encoded by YPO2176.
- ATP + dUMP <-> ADP + dUDP in the cytosol. uridylate kinase (dUMP) (EC 2.7.4.13, 2.7.4.4, 2.7.4.9), encoded by YPO1046.
- dUMP + H2O -> Phosphate + Deoxyuridine in the cytosol. 5-nucleotidase (dUMP) (EC 3.1.3.5, 3.1.3.89), encoded by (YPO2559 or YPO3358) or YPO2295.
- Phosphate + Deoxyuridine <-> Uracil + 2-Deoxy-D-ribose 1-phosphate in the cytosol. deoxyuridine phosphorylase (EC 2.4.2.1, 2.4.2.2, 2.4.2.3), encoded by YPO0440.
- Phosphate + Deoxyadenosine <-> 2-Deoxy-D-ribose 1-phosphate + Adenine in the cytosol. purine-nucleoside phosphorylase (Deoxyadenosine) (EC 2.4.2.1), encoded by YPO0440.
- Phosphate + Deoxyguanosine <-> Guanine + 2-Deoxy-D-ribose 1-phosphate in the cytosol. purine-nucleoside phosphorylase (Deoxyguanosine) (EC 2.4.2.1, 2.4.2.4), encoded by YPO1171 or YPO0440.
- Phosphate + Deoxyinosine <-> 2-Deoxy-D-ribose 1-phosphate + Hypoxanthine in the cytosol. purine-nucleoside phosphorylase (Deoxyinosine) (EC 2.4.2.1, 2.4.2.4), encoded by YPO1171 or YPO0440.
- Phosphate + Inosine <-> alpha-D-Ribose 1-phosphate + Hypoxanthine in the cytosol. purine-nucleoside phosphorylase (Inosine) (EC 2.4.2.1, 2.4.2.15), encoded by YPO1171 or YPO0440.
- Hypoxanthine + 5-Phospho-alpha-D-ribose 1-diphosphate -> Diphosphate + IMP in the cytosol. hypoxanthine phosphoribosyltransferase (Hypoxanthine) (EC 2.4.2.8), encoded by YPO3225 or YPO3408.
- IMP + H2O -> Inosine + Phosphate in the cytosol. 5-nucleotidase (IMP) (EC 3.1.3.5, 3.1.3.99), encoded by YPO3358.
- ATP + Inosine -> ADP + H+ + IMP in the cytosol. insosine kinase (EC 2.7.1.73), encoded by YPO3095.
- Phosphate + Guanosine <-> alpha-D-Ribose 1-phosphate + Guanine in the cytosol. purine-nucleoside phosphorylase (Guanosine) (EC 2.4.2.1, 2.4.2.15), encoded by YPO1171 or YPO0440.
- Guanine + 5-Phospho-alpha-D-ribose 1-diphosphate -> GMP + Diphosphate in the cytosol. guanine phosphoribosyltransferase (EC 2.4.2.22, 2.4.2.7, 2.4.2.8), encoded by YPO3225 or YPO3408.
- GMP + ATP <-> ADP + GDP in the cytosol. guanylate kinase (GMP:ATP) (EC 2.7.4.8), encoded by YPO0040.
- GMP + H2O -> Phosphate + Guanosine in the cytosol. 5-nucleotidase (GMP) (EC 3.1.3.5), encoded by YPO3358.
- ATP + Guanosine -> ADP + GMP + H+ in the cytosol. guanosine kinase (EC 2.7.1.73), encoded by YPO3095.
- Phosphate + Adenosine <-> alpha-D-Ribose 1-phosphate + Adenine in the cytosol. purine-nucleoside phosphorylase (Adenosine) (EC 2.4.2.1), encoded by YPO0440.
- 5-Phospho-alpha-D-ribose 1-diphosphate + Adenine -> AMP + Diphosphate in the cytosol. adenine phosphoribosyltransferase (EC 2.4.2.7, 2.4.2.8), encoded by YPO3123.
- Xanthosine + Phosphate <-> Xanthine + alpha-D-Ribose 1-phosphate in the cytosol. purine-nucleoside phosphorylase (Xanthosine) (EC 2.4.2.-, 2.4.2.1), encoded by YPO1171.
- Uridine + Phosphate <-> Uracil + alpha-D-Ribose 1-phosphate in the cytosol. pyrimidine-nucleoside phosphorylase (uracil) (EC 2.4.2.2, 2.4.2.3), encoded by YPO3786.
- Uracil + 5-Phospho-alpha-D-ribose 1-diphosphate -> Diphosphate + UMP in the cytosol. uracil phosphoribosyltransferase (EC 2.4.2.9), encoded by YPO2827.
- ATP + UMP <-> ADP + UDP in the cytosol. UMP kinase (EC 2.7.4.14, 2.7.4.22, 2.7.4.4), encoded by YPO1391 or YPO1046.
- H2O + UMP -> Uridine + Phosphate in the cytosol. 5-nucleotidase (UMP) (EC 3.1.3.5), encoded by YPO3358 or YPO2295.
- Uridine + GTP -> H+ + GDP + UMP in the cytosol. uridine kinase (GTP:Uridine) (EC 2.7.1.48), encoded by YPO1524.
- Xanthine + 5-Phospho-alpha-D-ribose 1-diphosphate -> Diphosphate + Xanthosine 5-phosphate in the cytosol. xanthine phosphoribosyltransferase (EC 2.4.2.22, 2.4.2.8), encoded by YPO3225.
- Xanthosine 5-phosphate + H2O -> Xanthosine + Phosphate in the cytosol. 5-nucleotidase (XMP) (EC 3.1.3.5), encoded by YPO3358.
- ATP + Deoxyuridine -> ADP + H+ + dUMP in the cytosol. deoxyuridine kinase (ATP:Deoxyuridine) (EC 2.7.1.145, 2.7.1.21), encoded by YPO2176.
- dCTP + H2O -> H+ + Diphosphate + dCMP in the cytosol. Nucleoside triphosphate pyrophosphorylase (dctp) (EC 3.6.1.12, 3.6.1.65, 3.6.1.9), encoded by YPO3378 or YPO2167.
- dCMP + H2O -> Phosphate + Deoxycytidine in the cytosol. 5-nucleotidase (dCMP) (EC 3.1.3.5, 3.1.3.89), encoded by YPO2559 or YPO3358.
- H+ + Deoxycytidine + H2O -> Ammonium + Deoxyuridine in the cytosol. deoxycytidine deaminase (EC 3.5.4.5), encoded by YPO1512.
- H2O + CTP -> CMP + H+ + Diphosphate in the cytosol. Nucleoside triphosphate pyrophosphorylase (ctp) (EC 3.6.1.65, 3.6.1.8, 3.6.1.9), encoded by YPO3378 or YPO2167.
- H2O + CTP -> H+ + CDP + Phosphate in the cytosol. nucleoside-triphosphatase (CTP) (EC 3.6.1.15, 3.6.1.5), encoded by YPO0365.
- CDP + Reduced thioredoxin -> Oxidized thioredoxin + dCDP + H2O in the cytosol. ribonucleoside-diphosphate reductase (CDP) (EC 1.17.4.1), encoded by YPO3270 or YPO3868.
- glutaredoxin (reduced) + CDP -> dCDP + H2O + glutaredoxin (oxidized) in the cytosol. ribonucleoside-diphosphate reductase (CDP) (glutaredoxin), encoded by ((YPO0066 and (YPO2649 and YPO2648)) or (YPO2383 and (YPO2649 and YPO2648))) or (YPO1327 and (YPO2649 and YPO2648)).
- 3-Dehydro-L-gulonate + ATP -> ADP + H+ + 3-keto-L-gulonate-6-phosphate in the cytosol. 3-nucleotidase (UMP) (periplasm) (EC 3.1.3.6), encoded by YPO3530.
- H2O + 2;3-Cyclic UMP -> H+ + 3-UMP in the periplasm. 2;3-cyclic-nucleotide phosphodiesterase (UMP) (periplasm) (EC 3.1.4.16), encoded by YPO3530.
- H2O + P1;P4-Bis(5-adenosyl) tetraphosphate -> 2 ADP + 2 H+ in the cytosol. Ap4A hydrolase (EC 3.6.1.41), encoded by YPO0490.
- ATP + UDP <-> ADP + UTP in the cytosol. nucleoside-diphosphate kinase (ATP:UDP) (EC 2.7.4.6), encoded by YPO3118 or YPO2883.
- UTP + flavodoxin (reduced) -> dUTP + H2O + flavodoxin (oxidized) in the cytosol. ribonucleoside-triphosphate reductase (UTP) (flavodoxin), encoded by (((((YPO0893 and YPO0088) and YPO3454) and YPO3455) or (YPO0893 and YPO3454)) or (YPO2635 and YPO3454)) or (((YPO2635 and YPO0088) and YPO3454) and YPO3455).
- UTP + H2O -> H+ + Diphosphate + UMP in the cytosol. Nucleoside triphosphate pyrophosphorylase (utp) (EC 3.6.1.8, 3.6.1.9), encoded by YPO3378.
- ATP + GDP <-> ADP + GTP in the cytosol. nucleoside-diphosphate kinase (ATP:GDP) (EC 2.7.4.6), encoded by YPO3118 or YPO2883.
- H+ + ATP + Nicotinate D-ribonucleotide <-> Diphosphate + Deamino-NAD+ in the cytosol. nicotinate-nucleotide adenylyltransferase (EC 2.7.7.1, 2.7.7.18), encoded by YPO2607.
- H2O + 2;3-Cyclic GMP -> 3-GMP + H+ in the periplasm. 2;3-cyclic-nucleotide phosphodiesterase (GMP) (periplasm) (EC 3.1.4.16), encoded by YPO3530.
- 3-GMP + H2O -> Phosphate + Guanosine in the periplasm. 3-nucleotidase (GMP) (periplasm) (EC 3.1.3.6), encoded by YPO3530.
- P1;P5-Bis(5-adenosyl) pentaphosphate + H2O -> ADP + 2 H+ + ATP in the cytosol. Ap5A hydrolase (EC 3.6.1.61), encoded by YPO0490.
- ATP + flavodoxin (reduced) -> dATP + H2O + flavodoxin (oxidized) in the cytosol. ribonucleoside-triphosphate reductase (ATP) (flavodoxin), encoded by (((((YPO0893 and YPO0088) and YPO3454) and YPO3455) or (YPO0893 and YPO3454)) or (YPO2635 and YPO3454)) or (((YPO2635 and YPO0088) and YPO3454) and YPO3455).
- ATP + dADP <-> ADP + dATP in the cytosol. nucleoside-diphosphate kinase (ATP:dADP) (EC 2.7.4.6), encoded by YPO3118 or YPO2883.
- dATP + H2O -> H+ + dAMP + Diphosphate in the cytosol. Nucleoside triphosphate pyrophosphorylase (datp) (EC 3.6.1.19, 3.6.1.9), encoded by YPO3378 or YPO2054.
- dAMP + H2O -> Phosphate + Deoxyadenosine in the cytosol. 5-nucleotidase (dAMP) (EC 3.1.3.5, 3.1.3.89), encoded by YPO2559 or YPO3358.
- ATP + dAMP <-> ADP + dADP in the cytosol. deoxyadenylate kinase (EC 2.7.4.11, 2.7.4.13, 2.7.4.3), encoded by YPO3118.
- flavodoxin (reduced) + GTP -> dGTP + H2O + flavodoxin (oxidized) in the cytosol. ribonucleoside-triphosphate reductase (GTP) (flavodoxin), encoded by (((((YPO0893 and YPO0088) and YPO3454) and YPO3455) or (YPO0893 and YPO3454)) or (YPO2635 and YPO3454)) or (((YPO2635 and YPO0088) and YPO3454) and YPO3455).
- ATP + dGDP <-> ADP + dGTP in the cytosol. nucleoside-diphosphate kinase (ATP:dGDP) (EC 2.7.4.6), encoded by YPO3118 or YPO2883.
- dGTP + H2O -> Inorganic triphosphate + Deoxyguanosine in the cytosol. Nucleoside triphosphate tripolyhydrolase (EC 3.1.5.1), encoded by YPO3383.
- dGTP + H2O -> H+ + Diphosphate + dGMP in the cytosol. Nucleoside triphosphate pyrophosphorylase (dgtp) (EC 3.6.1.-, 3.6.1.19, 3.6.1.9), encoded by YPO3378 or YPO0565.
- ATP + dGMP <-> ADP + dGDP in the cytosol. deoxyguanylate kinase (dGMP:ATP) (EC 2.7.4.12, 2.7.4.13, 2.7.4.8), encoded by YPO0040.
- dGMP + H2O -> Phosphate + Deoxyguanosine in the cytosol. 5-nucleotidase (dGMP) (EC 3.1.3.5, 3.1.3.89), encoded by YPO2559 or YPO3358.
- ITP + AMP <-> ADP + IDP in the cytosol. adentylate kinase (ITP), encoded by YPO3118.
- AMP + GTP <-> ADP + GDP in the cytosol. adentylate kinase (GTP) (EC 2.7.4.10, 2.7.4.4), encoded by YPO3118.
- dITP + H2O -> H+ + Diphosphate + dIMP in the cytosol. Nucleoside triphosphate pyrophosphorylase (ditp) (EC 3.6.1.-, 3.6.1.66), encoded by YPO0945.
- dIMP + H2O -> Phosphate + Deoxyinosine in the cytosol. 5-nucleotidase (dIMP), encoded by YPO2559 or YPO3358.
- XTP + H2O -> H+ + Diphosphate + Xanthosine 5-phosphate in the cytosol. Nucleoside triphosphate pyrophosphorylase (xtp) (EC 3.6.1.-, 3.6.1.66), encoded by YPO0945.
- ADPribose + H2O -> AMP + 2 H+ + alpha-D-Ribose 5-phosphate in the cytosol. ADPribose diphosphatase (EC 3.6.1.13), encoded by YPO0144.
- UDP + Reduced thioredoxin -> Oxidized thioredoxin + dUDP + H2O in the cytosol. ribonucleoside-diphosphate reductase (UDP) (EC 1.17.4.1), encoded by YPO3270 or YPO3868.
- GDP + Reduced thioredoxin -> Oxidized thioredoxin + dGDP + H2O in the cytosol. ribonucleoside-diphosphate reductase (GDP) (EC 1.17.4.1), encoded by YPO3270 or YPO3868.
- ADP + Reduced thioredoxin -> Oxidized thioredoxin + dADP + H2O in the cytosol. ribonucleoside-diphosphate reductase (ADP) (EC 1.17.4.1), encoded by YPO3868 or YPO3270.
- 2;3-Cyclic CMP + H2O -> 3-cmp + H+ in the periplasm. 2;3-cyclic-nucleotide phosphodiesterase (CMP) (periplasm) (EC 3.1.4.16), encoded by YPO3530.
- 3-cmp + H2O -> Phosphate + Cytidine in the periplasm. 3-nucleotidase (CMP) (periplasm) (EC 3.1.3.6), encoded by YPO3530.
- ATP -> Diphosphate + cAMP in the cytosol. adenylate cyclase (EC 4.6.1.1), encoded by YPO3848.
- ITP + H2O -> H+ + IDP + Phosphate in the cytosol. nucleoside-triphosphatase (ITP) (EC 3.6.1, 3.6.1.5), encoded by YPO0365.
- GTP + H2O -> Inorganic triphosphate + Guanosine in the cytosol. Nucleoside triphosphate tripolyhydrolase, encoded by YPO3383.
- AMP + H2O -> Adenine + alpha-D-Ribose 5-phosphate in the cytosol. AMP nucleosidase (EC 3.2.2.4), encoded by YPO2288.
- P1;P4-Bis(5-guanosyl) tetraphosphate + H2O -> 2 H+ + 2 GDP in the cytosol. Gp4G hydrolase, encoded by YPO0490.
- H2O + GTP -> Phosphate + H+ + GDP in the periplasm. nucleoside-triphosphatase (GTP) (periplasm) (EC 3.6.1.15, 3.6.1.5, 3.6.5.1), encoded by YPO1648.
- H+ + H2O + Cytosine -> Uracil + Ammonium in the cytosol. Cytosine deaminase (EC 3.5.4.1), encoded by YPO0162.
- glutaredoxin (reduced) + GDP -> dGDP + H2O + glutaredoxin (oxidized) in the cytosol. ribonucleoside-diphosphate reductase (GDP) (glutaredoxin), encoded by ((YPO0066 and (YPO2649 and YPO2648)) or (YPO2383 and (YPO2649 and YPO2648))) or (YPO1327 and (YPO2649 and YPO2648)).
- AMP + H2O -> Phosphate + Adenosine in the cytosol. 5-nucleotidase (AMP) (EC 3.1.3.5), encoded by YPO3358.
- ATP + Adenosine -> ADP + H+ + AMP in the cytosol. adenosine kinase (EC 2.7.1.20, 2.7.1.74), encoded by YPO3118.
- CMP + H2O -> Phosphate + Cytidine in the cytosol. 5-nucleotidase (CMP) (EC 3.1.3.5, 3.1.3.91), encoded by YPO3358.
- H+ + Cytidine + H2O -> Uridine + Ammonium in the cytosol. cytidine deaminase (EC 3.5.4.5), encoded by YPO1512.
- Cytidine + GTP -> CMP + H+ + GDP in the cytosol. cytidine kinase (GTP) (EC 2.7.1.213, 2.7.1.48), encoded by YPO1524.
- ADP + glutaredoxin (reduced) -> dADP + H2O + glutaredoxin (oxidized) in the cytosol. ribonucleoside-diphosphate reductase (ADP) (glutaredoxin), encoded by ((YPO2383 and (YPO2649 and YPO2648)) or (YPO1327 and (YPO2649 and YPO2648))) or (YPO0066 and (YPO2649 and YPO2648)).
- UDP + glutaredoxin (reduced) -> dUDP + H2O + glutaredoxin (oxidized) in the cytosol. ribonucleoside-diphosphate reductase (UDP) (glutaredoxin), encoded by ((YPO0066 and (YPO2649 and YPO2648)) or (YPO2383 and (YPO2649 and YPO2648))) or (YPO1327 and (YPO2649 and YPO2648)).
- ITP + H2O -> H+ + Diphosphate + IMP in the cytosol. Nucleoside triphosphate pyrophosphorylase (itp) (EC 3.6.1.-, 3.6.1.8, 3.6.1.9), encoded by YPO0945.
- ATP + H2O -> H+ + AMP + Diphosphate in the cytosol. Nucleoside triphosphate pyrophosphorylase (atp) (EC 3.6.1.8, 3.6.1.9), encoded by YPO3378.
- 2;3-Cyclic AMP + H2O -> 3-AMP + H+ in the periplasm. 2;3-cyclic-nucleotide phosphodiesterase (AMP) (periplasm) (EC 3.1.4.16), encoded by YPO3530.
- 3-AMP + H2O -> Phosphate + Adenosine in the periplasm. 3-nucleotidase (AMP) (periplasm) (EC 3.1.3.6), encoded by YPO3530.
- GTP + H2O -> H+ + Phosphate + GDP in the cytosol. nucleoside-triphosphatase (GTP) (EC 3.6.1.15, 3.6.1.5, 3.6.5.1), encoded by YPO0365.
- ATP + H2O -> ADP + H+ + Phosphate in the cytosol. nucleoside-triphosphatase (ATP) (EC 3.6.1.15, 3.6.1.3, 3.6.1.5), encoded by YPO0365.
- GTP + H2O -> GMP + H+ + Diphosphate in the cytosol. Nucleoside triphosphate pyrophosphorylase (gtp) (EC 3.6.1.-, 3.6.1.8, 3.6.1.9), encoded by YPO3378 or YPO0565.

Subsystem: Nucleotide Salvage Pathway